filtered-Reactions.tbl (DriesClose/Validation-PaRMMoSaHN): TCA cycle I (prokaryotic)
Organism: an organism or community that the file does not name
14 reactions and 2 genes.

1. citrate hydroxymutase (rxn00973_c0), EC 4.2.1.3, 4.2.1.4
   Citrate <=> Isocitrate  (cytosol)
   Genes: KDHFCO_03380

2. Isocitrate:NADP+ oxidoreductase (decarboxylating) (rxn00198_c0), EC 1.1.1.42
   NADP + Isocitrate => CO2 + 2-Oxoglutarate + NADPH  (cytosol)
   Genes: KDHFCO_03385

3. Isocitrate:NADP+ oxidoreductase (decarboxylating) (rxn01387_c0), EC 1.1.1.42
   NADP + Isocitrate <=> H+ + NADPH + Oxalosuccinate  (cytosol)
   Genes: KDHFCO_03385

4. oxalosuccinate carboxy-lyase (2-oxoglutarate-forming) (rxn00199_c0), EC 1.1.1.42
   H+ + Oxalosuccinate => CO2 + 2-Oxoglutarate  (cytosol)
   Genes: KDHFCO_03385

5. Isocitrate:NADP+ oxidoreductase (rxn15278_c0), EC 1.1.1.42
   NADP + D-threo-Isocitric acid <=> H+ + NADPH + Oxalosuccinate  (cytosol)
   Genes: KDHFCO_03385

6. Isocitrate:NADP+ oxidoreductase (rxn15279_c0), EC 1.1.1.42
   NADP + D-erythro-Isocitric acid <=> H+ + NADPH + Oxalosuccinate  (cytosol)
   Genes: KDHFCO_03385

7. isocitrate hydro-lyase (cis-aconitate-forming) (rxn01388_c0), EC 4.2.1.3, 4.2.1.4
   Isocitrate <=> H2O + cis-Aconitate  (cytosol)
   Genes: KDHFCO_03380

8. citrate hydro-lyase (cis-aconitate-forming) (rxn00974_c0), EC 4.2.1.3, 4.2.1.4
   Citrate <=> H2O + cis-Aconitate  (cytosol)
   Genes: KDHFCO_03380

9. isocitrate hydro-lyase (cis-aconitate-forming) (rxn15280_c0), EC 4.2.1.3, 4.2.1.4
   D-threo-Isocitric acid <=> H2O + cis-Aconitate  (cytosol)
   Genes: KDHFCO_03380

10. isocitrate hydro-lyase (cis-aconitate-forming) (rxn15281_c0), EC 4.2.1.3, 4.2.1.4
   D-erythro-Isocitric acid <=> H2O + cis-Aconitate  (cytosol)
   Genes: KDHFCO_03380

11. citrate hydroxymutase (rxn15171_c0), EC 4.2.1.3, 4.2.1.4
   Citrate <=> D-threo-Isocitric acid  (cytosol)
   Genes: KDHFCO_03380

12. Isocitrate:NADP+ oxidoreductase (decarboxylating) (rxn15022_c0), EC 1.1.1.42
   NADP + D-threo-Isocitric acid => CO2 + 2-Oxoglutarate + NADPH  (cytosol)
   Genes: KDHFCO_03385

13. citrate hydroxymutase (rxn15172_c0), EC 4.2.1.3, 4.2.1.4
   Citrate <=> D-erythro-Isocitric acid  (cytosol)
   Genes: KDHFCO_03380

14. Isocitrate:NADP+ oxidoreductase (decarboxylating) (rxn15023_c0), EC 1.1.1.42
   NADP + D-erythro-Isocitric acid => CO2 + 2-Oxoglutarate + NADPH  (cytosol)
   Genes: KDHFCO_03385

Genes: KDHFCO_03385, KDHFCO_03380